Transport, Golgi Apparatus in Komagataella phaffii GS115
Subsystem of P. pastoris model iMT1026 v3 (ymorningrock/ferulic-acid-tolerance), a genome-scale metabolic model of Komagataella phaffii GS115. It holds 13 reactions and 2 genes.

1. m7masnB transport from endoplasmic reticulum to Golgi apparatus (M7MASNBterg)
   G10694 [endoplasmic Reticulum] ⇌ G10694 [Golgi Apparatus]

2. O-linked mannosyl transport, Golgi (OGLYCOStg)
   (Man)1 (Ser/Thr)1 [endoplasmic Reticulum] ⇌ (Man)1 (Ser/Thr)1 [Golgi Apparatus]

3. Chitin transport, Golgi (CHITINtg)
   Chitin (monomer) [Golgi Apparatus] ⇌ Chitin (monomer) [cytosol]

4. Mannan transport into Golgi (MANNANtg)
   Mannan [cytosol] ⇌ Mannan [Golgi Apparatus]

5. GDP intracellular transport (GDPtg)
   GDP [Golgi Apparatus] ⇌ GDP [cytosol]

6. GDP-mannose antiport (GDPMANNtg)
   GMP [Golgi Apparatus] + GDP-D-mannose [cytosol] → GMP [cytosol] + GDP-D-mannose [Golgi Apparatus]
   Genes: PAS_chr3_0916

7. UDPgalactose transport (Golgi apparatus) (UDPGALt2g)
   UDPgalactose [cytosol] → UDPgalactose [Golgi Apparatus]
   Genes: PAS_chr2-1_0692

8. Orthophosphate golgi transport (PIt2g)
   H+ [cytosol] + Phosphate [cytosol] ⇌ Phosphate [Golgi Apparatus] + H+ [Golgi Apparatus]

9. ADP-ATP golgi transport (ATPtg_H)
   ATP [cytosol] + ADP [Golgi Apparatus] + H+ [Golgi Apparatus] ⇌ H+ [cytosol] + ADP [cytosol] + ATP [Golgi Apparatus]

10. CO2 Golgi transport (CO2tg)
   CO2 [cytosol] ⇌ CO2 [Golgi Apparatus]

11. phosphatidylethanolamine Golgi transport, yeast-specific (PEtg_SC)
   phosphatidylethanolamine, yeast-specific [cytosol] ⇌ phosphatidylethanolamine, yeast-specific [Golgi Apparatus]

12. phosphatidylserine Golgi transport, yeast-specific (PStg_SC)
   phosphatidylserine, yeast-specific [cytosol] ⇌ phosphatidylserine, yeast-specific [Golgi Apparatus]

13. Water transport into golgi (H2Otg)
   H2O [cytosol] ⇌ H2O [Golgi Apparatus]

Genes: PAS_chr3_0916, PAS_chr2-1_0692